Peptide metabolism in Streptococcus pneumoniae GA04175
Subsystem of AGORA2 Streptococcus pneumoniae GA04175, a genome-scale metabolic model of Streptococcus pneumoniae GA04175, version 2.01. It holds 18 reactions and 2 genes.

1. Hydrolysis of L-alanyl-L-aspartate (ALAASP1c), EC 3.4.11.23
   L-alanyl-L-aspartate + H2O <-> L-alanine + L-aspartate  (cytosol)
   Genes: CN65_RS08245 or CN65_RS04265

2. Hydrolysis of L-alanyl-L-glutamine (ALAGLN1c), EC 3.4.11.23
   L-alanyl-L-glutamine + H2O <-> L-alanine + L-glutamine  (cytosol)
   Genes: CN65_RS08245 or CN65_RS04265

3. Hydrolysis of L-alanyl-L-glutamate (ALAGLU1c), EC 3.4.11.23
   L-alanyl-L-glutamate + H2O <-> L-alanine + L-glutamate  (cytosol)
   Genes: CN65_RS08245 or CN65_RS04265

4. Hydrolysis of L-alanylglycine (ALAGLY1c), EC 3.4.11.23
   L-alanylglycine + H2O <-> L-alanine + Glycine  (cytosol)
   Genes: CN65_RS08245 or CN65_RS04265

5. Hydrolysis of L-alanyl-L-histidine (ALAHIS1c), EC 3.4.11.23
   L-alanyl-L-histidine + H2O <-> L-alanine + L-histidine  (cytosol)
   Genes: CN65_RS08245 or CN65_RS04265

6. Hydrolysis of L-alanyl-L-leucine (ALALEU1c), EC 3.4.11.23
   L-alanyl-L-leucine + H2O <-> L-alanine + L-leucine  (cytosol)
   Genes: CN65_RS08245 or CN65_RS04265

7. Hydrolysis of L-alanyl-L-threonine (ALATHR1c), EC 3.4.11.23
   L-alanyl-L-threonine + H2O <-> L-alanine + L-threonine  (cytosol)
   Genes: CN65_RS08245 or CN65_RS04265

8. Hydrolysis of L-methionyl-L-alanine (METALA1c), EC 3.4.11.23
   H2O + L-methionyl-L-alanine <-> L-alanine + L-methionine  (cytosol)
   Genes: CN65_RS08245 or CN65_RS04265

9. Hydrolysis of Glycyl-L-methionine (GLYMET1c), EC 3.4.11.23
   Glycyl-L-methionine + H2O <-> Glycine + L-methionine  (cytosol)
   Genes: CN65_RS08245 or CN65_RS04265

10. Hydrolysis of Glycyl-L-asparagine (GLYASN1c), EC 3.4.11.23
   Glycyl-L-asparagine + H2O <-> L-asparagine + Glycine  (cytosol)
   Genes: CN65_RS08245 or CN65_RS04265

11. Hydrolysis of Glycyl-L-aspartate (GLYASP1c), EC 3.4.11.23
   Glycyl-L-aspartate + H2O <-> L-aspartate + Glycine  (cytosol)
   Genes: CN65_RS08245 or CN65_RS04265

12. Hydrolysis of Glycyl-L-glutamine (GLYGLN1c), EC 3.4.11.23
   Glycyl-L-glutamine + H2O <-> L-glutamine + Glycine  (cytosol)
   Genes: CN65_RS08245 or CN65_RS04265

13. Hydrolysis of Glycyl-L-glutamate (GLYGLU1c), EC 3.4.11.23
   Glycyl-L-glutamate + H2O <-> L-glutamate + Glycine  (cytosol)
   Genes: CN65_RS08245 or CN65_RS04265

14. Hydrolysis of Glycylleucine (GLYLEUHYDROc), EC 3.4.11.2
   Glycylleucine + H2O <-> Glycine + L-leucine  (cytosol)
   Genes: CN65_RS08245 or CN65_RS04265

15. Hydrolysis of Glycylphenylalanine (GLYPHEHYc), EC 3.4.11.2
   Glycylphenylalanine + H2O <-> Glycine + L-phenylalanine  (cytosol)
   Genes: CN65_RS08245 or CN65_RS04265

16. Hydrolysis of Prolylglycine (GLYPROPRO1c), EC 3.4.13.18
   Glycylproline + H2O <-> Glycine + L-proline  (cytosol)
   Genes: CN65_RS08245 or CN65_RS04265

17. Hydrolysis of Glycyl-L-tyrosine (GLYTYR1c), EC 3.4.11.23
   Glycyl-L-tyrosine + H2O <-> Glycine + L-tyrosine  (cytosol)
   Genes: CN65_RS08245 or CN65_RS04265

18. Gly-Cys aminopeptidase (AMPTASEGC)
   Gly-Cys + H2O -> L-cysteine + Glycine  (cytosol)
   Genes: CN65_RS08245 or CN65_RS04265